fatty acid beta-oxidation II (peroxisome) in Prevotella intermedia ATCC 25611 = DSM 20706
Subsystem of 1122984.13 (emmamglass/PATHGENN), a genome-scale metabolic model of Prevotella intermedia ATCC 25611 = DSM 20706. It holds 3 reactions and 2 genes.
The model file names no subsystems; reactions are grouped by the subsystem or pathway that their identifiers have in BiGG, VMH, KEGG or MetaCyc, so a group may be only a fragment of its pathway.
The model names genes by KEGG entries, such as fnu:FN1424. These are probably homologs, not this organism's own genes.

1. Acyl-Coa Oxidase (rxn35693_c), EC 1.3.3.6
   Hexanoyl-CoA + O2 => H2O2 + (2E)-Hexenoyl-CoA  (cytosol)
   Genes: fnu:FN1424 or lbj:LBJ_1648

2. Acyl-Coa Oxidase (rxn35692_c), EC 1.3.3.6
   Myristoyl-CoA + O2 => (2E)-Tetradecenoyl-CoA + H2O2  (cytosol)
   Genes: lbj:LBJ_1648

3. Acyl-Coa Oxidase (rxn35691_c), EC 1.3.3.6
   O2 + Palmitoyl-CoA => (2E)-Hexadecenoyl-CoA + H2O2  (cytosol)
   Genes: lbj:LBJ_1648

Genes: fnu:FN1424, lbj:LBJ_1648